One subsystem of EMBL GEMs Sinorhizobium fredii HH103, a genome-scale metabolic model of Sinorhizobium fredii HH103: 11 reactions and 8 genes.
The model file names no subsystems; reactions are grouped by the subsystem or pathway that their identifiers have in BiGG, VMH, KEGG or MetaCyc, so a group may be only a fragment of its pathway.

1. Murein D,D-carboxypeptidase (murein5p3p) (periplasm), EC 3.4.16.4
   H2O + Two linked disacharide pentapeptide and tripeptide murein units (uncrosslinked, middle of chain) => D-Alanine + Two linked disacharide tetrapeptide and tripeptide murein units (uncrosslinked, middle of chain)  (periplasm)
   Genes: WP_014327582.1 or WP_014328465.1

2. Murein polymerizing transglycosylase
   2 Undecaprenyl-diphospho-N-acetylmuramoyl-(N-acetylglucosamine)-L-ala-D-glu-meso-2,6-diaminopimeloyl-D-ala-D-ala [cytosol] => 2 H+ [cytosol] + 2 Undecaprenyl diphosphate [cytosol] + Two linked disacharide pentapeptide murein units (uncrosslinked, middle of chain) [periplasm]
   Genes: WP_014328046.1 or WP_014328957.1 or WP_014330551.1 or WP_080589702.1 or (WP_014327063.1 and WP_080589702.1)

3. Murein crosslinking transpeptidase 1A:(A2pm->D-ala) (periplasm)
   Two linked disacharide pentapeptide murein units (uncrosslinked, middle of chain) => D-Alanine + Two disacharide linked murein units, pentapeptide crosslinked tetrapeptide (A2pm->D-ala) (middle of chain)  (periplasm)

4. Murein D,D-carboxypeptidase (murein5px4p) (periplasm), EC 3.4.16.4
   H2O + Two disacharide linked murein units, pentapeptide crosslinked tetrapeptide (A2pm->D-ala) (middle of chain) => D-Alanine + Two disacharide linked murein units, tetrapeptide corsslinked tetrapeptide (A2pm->D-ala) (middle of chain)  (periplasm)
   Genes: WP_014327582.1 or WP_014328465.1

5. Murein crosslinking transpeptidase 1B:(A2pm->A2pm) (periplasm)
   Two linked disacharide pentapeptide murein units (uncrosslinked, middle of chain) => D-Alanyl-D-alanine + Two disacharide linked murein units, pentapeptide corsslinked tripeptide (A2pm->A2pm) (middle of chain)  (periplasm)

6. Murein L,D-carboxypeptidase (murein5px3p) (periplasm), EC 3.4.17.13
   H2O + Two disacharide linked murein units, pentapeptide corsslinked tripeptide (A2pm->A2pm) (middle of chain) => D-Alanyl-D-alanine + Two disacharide linked murein units, tripeptide crosslinked tripeptide (A2pm->A2pm) (middle of chain)  (periplasm)

7. Murein D,D-carboxypeptidase (murein5p5p) (periplasm), EC 3.4.16.4
   H2O + Two linked disacharide pentapeptide murein units (uncrosslinked, middle of chain) => D-Alanine + Two linked disacharide pentapeptide and tetrapeptide murein units (uncrosslinked, middle of chain)  (periplasm)
   Genes: WP_014327582.1 or WP_014328465.1

8. Murein D,D-carboxypeptidase (murein5p4p) (periplasm), EC 3.4.16.4
   H2O + Two linked disacharide pentapeptide and tetrapeptide murein units (uncrosslinked, middle of chain) => D-Alanine + Two linked disacharide tetrapeptide murein units (uncrosslinked, middle of chain)  (periplasm)
   Genes: WP_014327582.1 or WP_014328465.1

9. Murein polymerizing transglycosylase 2 (three linked units)
   Undecaprenyl-diphospho-N-acetylmuramoyl-(N-acetylglucosamine)-L-ala-D-glu-meso-2,6-diaminopimeloyl-D-ala-D-ala [cytosol] + Two linked disacharide pentapeptide murein units (uncrosslinked, middle of chain) [periplasm] => H+ [cytosol] + Undecaprenyl diphosphate [cytosol] + Three linked disacharide pentapeptide murein units (uncrosslinked, middle of chain) [periplasm]
   Genes: WP_037400736.1 or WP_080589702.1 or (WP_014327063.1 and WP_080589702.1)

10. Murein crosslinking transpeptidase 1A:(A2pm->D-ala) (periplasm)
   Three linked disacharide pentapeptide murein units (uncrosslinked, middle of chain) => 2 D-Alanine + Three disacharide linked murein units (pentapeptide crosslinked tetrapeptide (A2pm->D-ala) tetrapeptide corsslinked tetrapeptide (A2pm->D-ala)) (middle of chain)  (periplasm)

11. Murein D,D-carboxypeptidase (murein5px4px4p) (periplasm), EC 3.4.16.4
   H2O + Three disacharide linked murein units (pentapeptide crosslinked tetrapeptide (A2pm->D-ala) tetrapeptide corsslinked tetrapeptide (A2pm->D-ala)) (middle of chain) => D-Alanine + Three disacharide linked murein units (tetrapeptide crosslinked tetrapeptide (A2pm->D-ala) & tetrapeptide corsslinked tetrapeptide (A2pm->D-ala)) (middle of chain)  (periplasm)
   Genes: WP_014327582.1 or WP_014328465.1

Subsystem: Murein Biosynthesis